Secondary Metabolites: Methylerythritol Phosphate and Polyisoprenoid Biosynthesis (SMP0449691)

Organism: Acinetobacter junii SH205
Category: Metabolite Pathway / Metabolic
Propagated by homology from SMP0000974

Description:
The biosynthesis of isoprenoids starts with a D-glyceraldehyde 3-phosphate interacting with a hydrogen ion through a 1-deoxyxylulose-5-phosphate synthase resulting in a carbon dioxide and 1-Deoxy-D-xylulose. The latter compound then interacts with a hydrogen ion through a NADPH driven 1-deoxy-D-xylulose 5-phosphate reductoisomerase resulting in a NADP and a 2-C-methyl-D-erythritol 4-phosphate. The latter compound then interacts with a cytidine triphosphate and a hydrogen ion through a 4-diphosphocytidyl-2C-methyl-D-erythritol synthase resulting in a pyrophosphate and a 4-(cytidine 5'-diphospho)-2-C-methyl-D-erythritol. The latter compound is then phosphorylated through an ATP driven 4-diphosphocytidyl-2-C-methylerythritol kinase resulting in a release of an ADP, a hydrogen ion and a 2-phospho-4-(cytidine 5'-diphospho)-2-C-methyl-D-erythritol. The latter compound then interacts with a 2C-methyl-D-erythritol 2,4-cyclodiphosphate synthase resulting in the release of a 2-C-methyl-D-erythritol-2,4-cyclodiphosphate resulting in the release of a cytidine monophosphate and 2-C-methyl-D-erythritol-2,4-cyclodiphosphate. The latter compound then interacts with a reduced flavodoxin through a 1-hydroxy-2-methyl-2-(E)-butenyl 4-diphosphate synthase resulting in the release of a water molecule, a hydrogen ion, an oxidized flavodoxin and a 1-hydroxy-2-methyl-2-(E)-butenyl 4-diphosphate. The compound 1-hydroxy-2-methyl-2-(E)-butenyl 4-diphosphate can interact with an NADPH,a hydrogen ion through a 1-hydroxy-2-methyl-2-(E)-butenyl 4-diphosphate reductase resulting in a NADP, a water molecule and either a Dimethylallylpyrophosphate or a Isopentenyl pyrophosphate. These two last compounds can be are isomers that can be produced through a isopentenyl diphosphate isomerase. Dimethylallylpyrophosphate interacts with the isopentenyl pyrophosphate through a geranyl diphosphate synthase / farnesyl diphosphate synthase resulting in a pyrophosphate and a geranyl--PP. The latter compound interacts with a Isopentenyl pyrophosphate through a geranyl diphosphate synthase / farnesyl diphosphate synthase resulting in the release of a pyrophosphate and a farnesyl pyrophosphate. The latter compound interacts with isopentenyl pyrophosphate either through a undecaprenyl diphosphate synthase resulting in a release of a pyrophosphate and a di-trans,octa-cis-undecaprenyl diphosphate or through a octaprenyl diphosphate synthase resulting in a pyrophosphate and an octaprenyl diphosphate